Metabolic pathways - Paracoccus zhejiangensis (part 8 of 9)
KEGG pathway pzh01100
Organism: Paracoccus zhejiangensis (Prokaryotes > Bacteria > Alphaproteobacteria > Paracoccus)
The steps and any description are KEGG's general ones. This genome's genes are matched to them by orthology.

## Further reactions
NAD+ <=> NADP+. NADPH + NAD+ + H+ <=> NADP+ + NADH + H+ (R13176, EC 7.1.1.1). Catalysed by proton-translocating NAD(P)+ transhydrogenase subunit alpha: CX676_04635, CX676_04805; proton-translocating NAD(P)+ transhydrogenase subunit beta: pntB (CX676_04630), pntB (CX676_04800).
dGDP <=> dGTP. dGTP + Pyruvate <=> dGDP + Phosphoenolpyruvate (R01858, EC 2.7.1.40). Catalysed by pyruvate kinase: pyk.
dGDP <=> dGMP. ATP + dGMP <=> ADP + dGDP (R02090, EC 2.7.4.8). Catalysed by guanylate kinase: CX676_06300.
dCDP <=> dCMP. ATP + dCMP <=> ADP + dCDP (R01665, EC 2.7.4.25). Catalysed by CMP/dCMP kinase: CX676_03955.
4-Methyl-2-oxopentanoate <=> L-Leucine. L-Leucine + H2O + NAD+ <=> 4-Methyl-2-oxopentanoate + Ammonia + NADH + H+ (R01088, EC 1.4.1.9). Catalysed by leucine dehydrogenase: CX676_02485.
L-Alanine <=> Pyruvate. L-Alanine + NAD+ + H2O <=> Pyruvate + Ammonia + NADH + H+ (R00396, EC 1.4.1.1). Catalysed by alanine dehydrogenase: ald (CX676_17435).
L-Alanine <=> D-Alanine (R00401, EC 5.1.1.1). Catalysed by alanine racemase: alr (CX676_02600).
(1R,6S)-1,6-Dihydroxycyclohexa-2,4-diene-1-carboxylate <=> Benzoate. Benzoate + NADPH + H+ + Oxygen <=> (1R,6S)-1,6-Dihydroxycyclohexa-2,4-diene-1-carboxylate + NADP+ (R05622, EC 1.14.12.10). Catalysed by benzoate/toluate 1,2-dioxygenase subunit alpha: benA; benzoate/toluate 1,2-dioxygenase subunit beta: benB; benzoate/toluate 1,2-dioxygenase reductase component: CX676_12385.
2,3-Dihydroxytoluene <=> 2-Hydroxy-6-keto-2,4-heptadienoate. 2,3-Dihydroxytoluene + Oxygen <=> 2-Hydroxy-6-keto-2,4-heptadienoate (R04089, EC 1.13.11.2). Catalysed by catechol 2,3-dioxygenase: CX676_20320.
Formate <=> CO2. Formate + NAD+ <=> H+ + CO2 + NADH (R00519, EC 1.17.1.9). Catalysed by formate dehydrogenase major subunit: CX676_11930, CX676_16940, CX676_18700; formate dehydrogenase iron-sulfur subunit: CX676_11935; formate dehydrogenase subunit delta: CX676_11920; formate dehydrogenase subunit gamma: CX676_11940, CX676_16930; formate dehydrogenase beta subunit: CX676_18705.
4-Guanidinobutanamide <=> 4-Guanidinobutanoate. 4-Guanidinobutanamide + H2O <=> 4-Guanidinobutanoate + Ammonia (R03180, EC 3.5.1.4). Catalysed by amidase: CX676_06620.
D-Arginine <=> 5-Guanidino-2-oxopentanoate. D-Arginine + 2-Oxo acid <=> 5-Guanidino-2-oxopentanoate + D-Amino acid (R02924, EC 2.6.1.21). Catalysed by D-alanine transaminase: CX676_15575.
L-Arginine <=> Octopine. Octopine + H2O + Acceptor <=> L-Arginine + Pyruvate + Reduced acceptor (R12707). Catalysed by octopine oxidase subunit A: CX676_20500.
Indole <=> L-Tryptophan. L-Serine + Indole <=> L-Tryptophan + H2O (R00674, EC 4.2.1.20). Catalysed by tryptophan synthase alpha chain: CX676_03185; tryptophan synthase beta chain: trpB.
3-Dehydroshikimate <=> Shikimate. Shikimate + NAD+ <=> 3-Dehydroshikimate + NADH + H+ (R06847, EC 1.1.1.24). Catalysed by quinate/shikimate dehydrogenase (NAD+): CX676_15720.
Pyridoxal phosphate <=> Pyridoxamine phosphate. Pyridoxamine phosphate + H2O + Oxygen <=> Pyridoxal phosphate + Ammonia + Hydrogen peroxide (R00277, EC 1.4.3.5). Catalysed by pyridoxamine 5'-phosphate oxidase: pdxH.
D-Gluconic acid <=> 6-Phospho-D-gluconate. ATP + D-Gluconic acid <=> ADP + 6-Phospho-D-gluconate (R01737, EC 2.7.1.12). Catalysed by gluconokinase: CX676_05900.
2-Dehydro-3-deoxy-D-gluconate <=> (4S)-4,6-Dihydroxy-2,5-dioxohexanoate. 2-Dehydro-3-deoxy-D-gluconate + NAD+ <=> (4S)-4,6-Dihydroxy-2,5-dioxohexanoate + NADH + H+ (R01542, EC 1.1.1.127). Catalysed by 2-dehydro-3-deoxy-D-gluconate 5-dehydrogenase: kduD (CX676_05245).
O-Phospho-L-serine <=> L-Cysteine. O-Phospho-L-serine + Hydrogen sulfide <=> L-Cysteine + Orthophosphate (R07274, EC 2.5.1.47). Catalysed by cysteine synthase: CX676_05830.
Thiamine <=> 5-(2-Hydroxyethyl)-4-methylthiazole + 4-Amino-5-hydroxymethyl-2-methylpyrimidine. Thiamine + H2O <=> 4-Amino-5-hydroxymethyl-2-methylpyrimidine + 5-(2-Hydroxyethyl)-4-methylthiazole + H+ (R02133, EC 3.5.99.2). Catalysed by thiaminase (transcriptional activator TenA): CX676_20030.
4-Amino-5-aminomethyl-2-methylpyrimidine <=> 4-Amino-5-hydroxymethyl-2-methylpyrimidine. 4-Amino-5-aminomethyl-2-methylpyrimidine + H2O <=> 4-Amino-5-hydroxymethyl-2-methylpyrimidine + Ammonia (R09993, EC 3.5.99.2). Catalysed by thiaminase (transcriptional activator TenA): CX676_20030.
Tryptamine <=> Indole-3-acetaldehyde. Tryptamine + H2O + Oxygen <=> Indole-3-acetaldehyde + Ammonia + Hydrogen peroxide (R02173, EC 1.4.3.4). Catalysed by monoamine oxidase: CX676_06970.
Thymine <=> Thymidine. Thymidine + Orthophosphate <=> Thymine + 2-Deoxy-D-ribose 1-phosphate (R01570, EC 2.4.2.4). Catalysed by thymidine phosphorylase: CX676_06215.
Thymidine <=> dTMP. ATP + Thymidine <=> ADP + dTMP (R01567, EC 2.7.1.21). Catalysed by thymidine kinase: CX676_02155.
dTTP <=> dTMP. dTTP + H2O <=> dTMP + Diphosphate (R11323, EC 3.6.1.9, 3.6.1.-). Catalysed by nucleoside triphosphate diphosphatase: CX676_15580; nucleoside triphosphate pyrophosphatase: CX676_08310.
Thymidine <=> dTMP. dTMP + H2O <=> Thymidine + Orthophosphate (R01569, EC 3.1.3.5, 3.1.3.89). Catalysed by 5'/3'-nucleotidase: CX676_15550; 5'-nucleotidase: CX676_13890; 5'-nucleotidase / UDP-sugar diphosphatase: CX676_02380.
7,8-Diaminononanoate <=> 8-Amino-7-(carboxyamino)nonanoate. 7,8-Diaminononanoate + CO2 <=> 8-Amino-7-(carboxyamino)nonanoate (R12933, EC 6.3.3.3). Catalysed by dethiobiotin synthetase: bioD.
Pimeloyl-CoA <=> 6-Carboxyhex-2-enoyl-CoA. Pimeloyl-CoA + NAD+ <=> 6-Carboxyhex-2-enoyl-CoA + NADH + H+ (R05311, EC 1.3.1.62). Catalysed by pimeloyl-CoA dehydrogenase large subunit: CX676_20650.
3-Hydroxypimeloyl-CoA <=> 3-Oxopimeloyl-CoA. 3-Hydroxypimeloyl-CoA + NAD+ <=> 3-Oxopimeloyl-CoA + NADH + H+ (R05305, EC 1.1.1.35). Catalysed by 3-hydroxyacyl-CoA dehydrogenase / enoyl-CoA hydratase / 3-hydroxybutyryl-CoA epimerase: CX676_09725; 3-hydroxyacyl-CoA dehydrogenase: CX676_04265, CX676_20660.
3-Oxopimeloyl-CoA <=> Glutaryl-CoA. 3-Oxopimeloyl-CoA + CoA <=> Glutaryl-CoA + Acetyl-CoA (R05586, EC 2.3.1.16). Catalysed by acetyl-CoA acyltransferase: CX676_20655.
Biotin <=> Biotinyl-5'-AMP. ATP + Biotin <=> Diphosphate + Biotinyl-5'-AMP (R01074, EC 6.3.4.15). Catalysed by BirA family transcriptional regulator, biotin operon repressor / biotin---[acetyl-CoA-carboxylase] ligase: CX676_00395.
Biotinyl-5'-AMP <=> Holo-[carboxylase]. Biotinyl-5'-AMP + Apo-[carboxylase] <=> AMP + Holo-[carboxylase] (R05145, EC 6.3.4.15). Catalysed by BirA family transcriptional regulator, biotin operon repressor / biotin---[acetyl-CoA-carboxylase] ligase: CX676_00395.
(S)-Allantoin <=> (R)(-)-Allantoin (R03925, EC 5.1.99.3). Catalysed by allantoin racemase: CX676_10835.
(S)-Ureidoglycine <=> (S)-Ureidoglycolate. (S)-Ureidoglycine + H2O <=> (S)-Ureidoglycolate + Ammonia (R05554, EC 3.5.3.26). Catalysed by (S)-ureidoglycine aminohydrolase: CX676_03235.
(S)-Ureidoglycolate <=> Urea. (S)-Ureidoglycolate <=> Glyoxylate + Urea (R00776, EC 4.3.2.3). Catalysed by ureidoglycolate lyase: CX676_17355.
Urea <=> HCO3-. Urea + 2 H2O <=> HCO3- + 2 Ammonia (R13420, EC 3.5.1.5). Catalysed by urease subunit alpha: ureC (CX676_03710); urease subunit beta: CX676_03715; urease subunit gamma: CX676_03725.
HCO3- <=> CO2. HCO3- + H+ <=> CO2 + H2O (R10092, EC 4.2.1.1). Catalysed by carbonic anhydrase: CX676_14180, CX676_21090; carbonic anhydrase: CX676_06295.
Maltose <=> D-Glucose. Maltose + H2O <=> 2 D-Glucose (R00028, EC 3.2.1.20). Catalysed by alpha-glucosidase: CX676_13580, CX676_17140, CX676_21800.
4a-Hydroxytetrahydrobiopterin <=> Dihydrobiopterin. 4a-Hydroxytetrahydrobiopterin <=> Dihydrobiopterin + H2O (R04734, EC 4.2.1.96). Catalysed by 4a-hydroxytetrahydrobiopterin dehydratase: CX676_11395.
L-Ornithine <=> L-Proline. L-Ornithine <=> L-Proline + Ammonia (R00671, EC 4.3.1.12). Catalysed by ornithine cyclodeaminase: CX676_03500.
Naringenin <=> Naringenin 7-O-beta-D-glucoside. Naringenin 7-O-beta-D-glucoside + H2O <=> Naringenin + beta-D-Glucose (R13081, EC 3.2.1.21). Catalysed by beta-glucosidase: CX676_05480.
Tyramine <=> 4-Hydroxyphenylacetaldehyde. Tyramine + H2O + Oxygen <=> 4-Hydroxyphenylacetaldehyde + Ammonia + Hydrogen peroxide (R02382, EC 1.4.3.4). Catalysed by monoamine oxidase: CX676_06970.
(S)-4-Hydroxymandelonitrile <=> Dhurrin. Dhurrin + H2O <=> (S)-4-Hydroxymandelonitrile + beta-D-Glucose (R10035, EC 3.2.1.21). Catalysed by beta-glucosidase: CX676_05480.
Galactosylceramide <=> Sulfatide. Sulfatide + H2O <=> Galactosylceramide + Sulfate (R04856, EC 3.1.6.1). Catalysed by arylsulfatase: CX676_13070.
Reduced FMN <=> Dimethylbenzimidazole. Reduced FMN + Oxygen <=> Dimethylbenzimidazole + D-Erythrose 4-phosphate + H2O (R09083, EC 1.13.11.79). Catalysed by 5,6-dimethylbenzimidazole synthase: bluB (CX676_12530).
Methylamine <=> Formaldehyde. Methylamine + H2O + 2 Amicyanin <=> Formaldehyde + Ammonia + 2 Reduced amicyanin + 2 H+ (R00606, EC 1.4.9.1). Catalysed by quinohemoprotein amine dehydrogenase: peaA (CX676_03775).
Formaldehyde <=> S-(Hydroxymethyl)glutathione. Glutathione + Formaldehyde <=> S-(Hydroxymethyl)glutathione (R06982, EC 4.4.1.22). Catalysed by S-(hydroxymethyl)glutathione synthase: gfa (CX676_13675).
S-(Hydroxymethyl)glutathione <=> S-Formylglutathione. S-(Hydroxymethyl)glutathione + NAD+ <=> S-Formylglutathione + NADH + H+ (R06983, EC 1.1.1.284). Catalysed by S-(hydroxymethyl)glutathione dehydrogenase / alcohol dehydrogenase: CX676_13670, CX676_16205.
S-Formylglutathione <=> Formate. S-Formylglutathione + H2O <=> Formate + Glutathione (R00527, EC 3.1.2.12). Catalysed by S-formylglutathione hydrolase: fghA (CX676_13660).
Methylamine <=> N-Methyl-L-glutamate. Methylamine + L-Glutamate <=> Ammonia + N-Methyl-L-glutamate (R01586, EC 2.1.1.21). Catalysed by methylamine---glutamate N-methyltransferase subunit A: CX676_01715; methylamine---glutamate N-methyltransferase subunit B: CX676_01710; methylamine---glutamate N-methyltransferase subunit C: CX676_01705.
N-Methyl-L-glutamate <=> Formaldehyde. N-Methyl-L-glutamate + Acceptor + H2O <=> L-Glutamate + Formaldehyde + Reduced acceptor (R00609, EC 1.5.99.5). Catalysed by methylglutamate dehydrogenase subunit A: CX676_01765; methylglutamate dehydrogenase subunit B: CX676_01760; methylglutamate dehydrogenase subunit C: CX676_01755; methylglutamate dehydrogenase subunit D: CX676_01750.
Trimethylamine N-oxide <=> Dimethylamine. Trimethylamine N-oxide <=> Dimethylamine + Formaldehyde (R02512, EC 4.1.2.32). Catalysed by trimethylamine-oxide aldolase: CX676_01775.
Trimethylamine <=> Trimethylamine N-oxide. Trimethylamine + NADPH + H+ + Oxygen <=> Trimethylamine N-oxide + NADP+ + H2O (R05623, EC 1.14.13.148). Catalysed by trimethylamine monooxygenase: CX676_01820.
D-Galacturonate <=> D-Galactaro-1,5-lactone. D-Galacturonate + NAD+ <=> D-Galactaro-1,5-lactone + NADH + H+ (R10841, EC 1.1.1.203). Catalysed by uronate dehydrogenase: CX676_12905.
Methyl acetate <=> Acetate. Methyl acetate + H2O <=> Acetate + Methanol (R10705, EC 3.1.1.114). Catalysed by methyl acetate hydrolase: CX676_16595.
Molybdoenzyme molybdenum cofactor <=> Guanylyl molybdenum cofactor. Molybdoenzyme molybdenum cofactor + GTP <=> Guanylyl molybdenum cofactor + Diphosphate (R11581, EC 2.7.7.77). Catalysed by molybdenum cofactor guanylyltransferase: CX676_18340.
Molybdoenzyme molybdenum cofactor <=> Cytidylyl molybdenum cofactor. Molybdoenzyme molybdenum cofactor + CTP <=> Cytidylyl molybdenum cofactor + Diphosphate (R11582, EC 2.7.7.76). Catalysed by molybdenum cofactor cytidylyltransferase: CX676_02785.
Dopamine <=> 3,4-Dihydroxyphenylacetaldehyde. Dopamine + H2O + Oxygen <=> 3,4-Dihydroxyphenylacetaldehyde + Ammonia + Hydrogen peroxide (R04300, EC 1.4.3.4). Catalysed by monoamine oxidase: CX676_06970.
3-Methoxytyramine <=> 3-Methoxy-4-hydroxyphenylacetaldehyde. 3-Methoxytyramine + H2O + Oxygen <=> 3-Methoxy-4-hydroxyphenylacetaldehyde + Hydrogen peroxide + Ammonia (R04890, EC 1.4.3.4). Catalysed by monoamine oxidase: CX676_06970.
5-Oxoproline <=> L-Glutamate. ATP + 5-Oxoproline + 2 H2O <=> ADP + Orthophosphate + L-Glutamate (R00251, EC 3.5.2.9). Catalysed by 5-oxoprolinase (ATP-hydrolysing) subunit A: CX676_04945; 5-oxoprolinase (ATP-hydrolysing) subunit B: CX676_04935; 5-oxoprolinase (ATP-hydrolysing) subunit C: CX676_04940.
Propanoate <=> Propanoyl-CoA. ATP + Propanoate + CoA <=> AMP + Diphosphate + Propanoyl-CoA (R00925, EC 6.2.1.1, 6.2.1.17). Catalysed by acetyl-CoA synthetase: acs, CX676_05595, CX676_12075; propionyl-CoA synthetase: prpE (CX676_06240).
Propanoate <=> Propanoyl-CoA. Acetyl-CoA + Propanoate <=> Acetate + Propanoyl-CoA (R00928, EC 2.8.3.1). Catalysed by propionate CoA-transferase: CX676_03420, CX676_13465.
Propanoate <=> Propanoyl phosphate. ATP + Propanoate <=> ADP + Propanoyl phosphate (R01353, EC 2.7.2.1). Catalysed by acetate kinase: CX676_16375.
D-Tagatose 6-phosphate <=> D-Tagatose 1,6-bisphosphate. D-Tagatose 6-phosphate + ATP <=> D-Tagatose 1,6-bisphosphate + ADP (R03236, EC 2.7.1.11). Catalysed by 6-phosphofructokinase 2: CX676_09805.
D-Tagatose 6-phosphate <=> D-Tagatose 1,6-bisphosphate. CTP + D-Tagatose 6-phosphate <=> CDP + D-Tagatose 1,6-bisphosphate (R03237, EC 2.7.1.11). Catalysed by 6-phosphofructokinase 2: CX676_09805.
D-Tagatose 6-phosphate <=> D-Tagatose 1,6-bisphosphate. UTP + D-Tagatose 6-phosphate <=> UDP + D-Tagatose 1,6-bisphosphate (R03238, EC 2.7.1.11). Catalysed by 6-phosphofructokinase 2: CX676_09805.
D-Tagatose 6-phosphate <=> D-Tagatose 1,6-bisphosphate. ITP + D-Tagatose 6-phosphate <=> IDP + D-Tagatose 1,6-bisphosphate (R03239, EC 2.7.1.11). Catalysed by 6-phosphofructokinase 2: CX676_09805.
myo-Inositol 4-phosphate <=> myo-Inositol. myo-Inositol 4-phosphate + H2O <=> myo-Inositol + Orthophosphate (R01186, EC 3.1.3.25). Catalysed by myo-inositol-1(or 4)-monophosphatase: CX676_02045, CX676_09620, CX676_13825.
Agmatine <=> N-Carbamoylputrescine. Agmatine + H2O <=> N-Carbamoylputrescine + Ammonia (R01416, EC 3.5.3.12). Catalysed by agmatine deiminase: CX676_09240.
4-Aminobutyraldehyde <=> 4-Aminobutanoate. 4-Aminobutyraldehyde + NADP+ + H2O <=> 4-Aminobutanoate + NADPH + H+ (R01986, EC 1.2.1.3). Catalysed by aldehyde dehydrogenase (NAD+): CX676_08440, CX676_11095, CX676_18165.
4-Aminobutyraldehyde <=> 4-Aminobutanoate. 4-Aminobutyraldehyde + NAD+ + H2O <=> 4-Aminobutanoate + NADH + H+ (R02549, EC 1.2.1.3). Catalysed by aldehyde dehydrogenase (NAD+): CX676_08440, CX676_11095, CX676_18165.
Carboxyspermidine <=> Spermidine. Carboxyspermidine <=> Spermidine + CO2 (R09081, EC 4.1.1.96). Catalysed by carboxynorspermidine decarboxylase: nspC.
L-Noradrenaline <=> 3,4-Dihydroxymandelaldehyde. L-Noradrenaline + H2O + Oxygen <=> 3,4-Dihydroxymandelaldehyde + Ammonia + Hydrogen peroxide (R02532, EC 1.4.3.4). Catalysed by monoamine oxidase: CX676_06970.
3,4-Dihydroxymandelaldehyde <=> L-Adrenaline. L-Adrenaline + H2O + Oxygen <=> 3,4-Dihydroxymandelaldehyde + Methylamine + Hydrogen peroxide (R02919, EC 1.4.3.4). Catalysed by monoamine oxidase: CX676_06970.
L-Metanephrine <=> 3-Methoxy-4-hydroxyphenylglycolaldehyde. L-Metanephrine + H2O + Oxygen <=> 3-Methoxy-4-hydroxyphenylglycolaldehyde + Hydrogen peroxide + Methylamine (R04894, EC 1.4.3.4). Catalysed by monoamine oxidase: CX676_06970.
3,4-Dihydroxymandelaldehyde <=> 3,4-Dihydroxyphenylethyleneglycol. 3,4-Dihydroxyphenylethyleneglycol + NAD+ <=> 3,4-Dihydroxymandelaldehyde + NADH + H+ (R04880, EC 1.1.1.1). Catalysed by S-(hydroxymethyl)glutathione dehydrogenase / alcohol dehydrogenase: CX676_13670, CX676_16205; alcohol dehydrogenase, propanol-preferring: CX676_20700.
L-Normetanephrine <=> 3-Methoxy-4-hydroxyphenylglycolaldehyde. L-Normetanephrine + H2O + Oxygen <=> 3-Methoxy-4-hydroxyphenylglycolaldehyde + Ammonia + Hydrogen peroxide (R04893, EC 1.4.3.4). Catalysed by monoamine oxidase: CX676_06970.
Creatine <=> Sarcosine. Creatine + H2O <=> Sarcosine + Urea (R01566, EC 3.5.3.3). Catalysed by creatinase: CX676_16335.
L-Glutamate 5-semialdehyde <=> L-Glutamate. L-Glutamate 5-semialdehyde + NAD+ + H2O <=> L-Glutamate + NADH + H+ (R00245, EC 1.2.1.88). Catalysed by RHH-type transcriptional regulator, proline utilization regulon repressor / proline dehydrogenase / delta 1-pyrroline-5-carboxylate dehydrogenase: CX676_03510, CX676_05055.
3'-Phosphoadenylyl sulfate <=> Adenylyl sulfate. 3'-Phosphoadenylyl sulfate + H2O <=> Adenylyl sulfate + Orthophosphate (R00508, EC 3.1.3.7). Catalysed by 3'(2'), 5'-bisphosphate nucleotidase: cysQ (CX676_15220).
Galactitol <=> D-Tagatose. Galactitol + NAD+ <=> D-Tagatose + NADH + H+ (R02928, EC 1.1.1.16). Catalysed by galactitol 2-dehydrogenase / sorbitol dehydrogenase: CX676_14290.
D-Galactose <=> D-Galactono-1,4-lactone. D-Galactose + NAD+ <=> D-Galactono-1,4-lactone + NADH + H+ (R01094, EC 1.1.1.48). Catalysed by D-galactose 1-dehydrogenase: CX676_01055.
D-Galactose <=> D-Galactono-1,4-lactone. D-Galactose + NADP+ <=> D-Galactono-1,4-lactone + NADPH + H+ (R01097, EC 1.1.1.48). Catalysed by D-galactose 1-dehydrogenase: CX676_01055.
Raffinose <=> Sucrose. Raffinose + H2O <=> D-Galactose + Sucrose (R01103, EC 3.2.1.22). Catalysed by alpha-galactosidase: CX676_19505.
Raffinose <=> Melibiose. Raffinose + H2O <=> Melibiose + D-Fructose (R02410, EC 3.2.1.26). Catalysed by beta-fructofuranosidase: CX676_19420.
Melibiose <=> D-Glucose. Melibiose + H2O <=> D-Galactose + D-Glucose (R01101, EC 3.2.1.22). Catalysed by alpha-galactosidase: CX676_19505.
Stachyose <=> D-Gal alpha 1->6D-Gal alpha 1->6D-Glucose. Stachyose + H2O <=> D-Gal alpha 1->6D-Gal alpha 1->6D-Glucose + D-Fructose (R03635, EC 3.2.1.26). Catalysed by beta-fructofuranosidase: CX676_19420.
D-Gal alpha 1->6D-Gal alpha 1->6D-Glucose <=> D-Galactose. D-Gal alpha 1->6D-Gal alpha 1->6D-Glucose + H2O <=> D-Galactose + Melibiose (R05549, EC 3.2.1.22). Catalysed by alpha-galactosidase: CX676_19505.
Raffinose <=> Stachyose. Stachyose + H2O <=> Raffinose + D-Galactose (R03634, EC 3.2.1.22). Catalysed by alpha-galactosidase: CX676_19505.
sn-Glycerol 3-phosphate <=> Glycerone phosphate. sn-Glycerol 3-phosphate + NAD+ <=> Glycerone phosphate + NADH + H+ (R00842, EC 1.1.1.94). Catalysed by glycerol-3-phosphate dehydrogenase (NAD(P)+): CX676_17110.
sn-Glycerol 3-phosphate <=> Glycerone phosphate. sn-Glycerol 3-phosphate + NADP+ <=> Glycerone phosphate + NADPH + H+ (R00844, EC 1.1.1.94). Catalysed by glycerol-3-phosphate dehydrogenase (NAD(P)+): CX676_17110.
sn-Glycerol 3-phosphate <=> Glycerol. ATP + Glycerol <=> ADP + sn-Glycerol 3-phosphate (R00847, EC 2.7.1.30). Catalysed by glycerol kinase: glpK (CX676_14415), CX676_15800.
sn-Glycerol 3-phosphate <=> Glycerone phosphate. sn-Glycerol 3-phosphate + FAD <=> Glycerone phosphate + FADH2 (R00848, EC 1.1.5.3). Catalysed by glycerol-3-phosphate dehydrogenase: CX676_14455, CX676_15790.
sn-Glycerol 3-phosphate <=> 1-Acyl-sn-glycerol 3-phosphate. Acyl phosphate + sn-Glycerol 3-phosphate <=> 1-Acyl-sn-glycerol 3-phosphate + Orthophosphate (R12241, EC 2.3.1.275). Catalysed by acyl phosphate:glycerol-3-phosphate acyltransferase: CX676_08485.
N-Acetyl-D-glucosamine 6-phosphate <=> D-Glucosamine 6-phosphate. N-Acetyl-D-glucosamine 6-phosphate + H2O <=> D-Glucosamine 6-phosphate + Acetate (R02059, EC 3.5.1.25). Catalysed by N-acetylglucosamine-6-phosphate deacetylase: nagA (CX676_08845).
Lactosylceramide <=> Globotriaosylceramide. H2O + Globotriaosylceramide <=> D-Galactose + Lactosylceramide (R05961, EC 3.2.1.22). Catalysed by alpha-galactosidase: CX676_19505.
Globotriaosylceramide <=> Globoside. H2O + Globoside <=> N-Acetyl-D-galactosamine + Globotriaosylceramide (R05963, EC 3.2.1.52). Catalysed by hexosaminidase: CX676_08815.
GM3 <=> GM2. GM2 + H2O <=> GM3 + N-Acetyl-D-galactosamine (R06004, EC 3.2.1.52). Catalysed by hexosaminidase: CX676_08815.
5-Dehydro-4-deoxy-D-glucuronate <=> (4S)-4,6-Dihydroxy-2,5-dioxohexanoate (R04383, EC 5.3.1.17). Catalysed by 4-deoxy-L-threo-5-hexosulose-uronate ketol-isomerase: CX676_05240.
4-Deoxy-L-threo-hex-4-enopyranuronate <=> 5-Dehydro-4-deoxy-D-glucuronate (R13196, EC 4.2.99.25). Catalysed by unsaturated pyranuronate lyase: CX676_05265.
CDP-diacylglycerol <=> Phosphatidylglycerophosphate. CDP-diacylglycerol + sn-Glycerol 3-phosphate <=> CMP + Phosphatidylglycerophosphate (R01801, EC 2.7.8.5). Catalysed by CDP-diacylglycerol---glycerol-3-phosphate 3-phosphatidyltransferase: pgsA (CX676_00630).
Phosphatidylglycerophosphate <=> Phosphatidylglycerol. Phosphatidylglycerophosphate + H2O <=> Phosphatidylglycerol + Orthophosphate (R02029, EC 3.1.3.27). Catalysed by phosphatidylglycerophosphatase A: CX676_03000.
Cardiolipin <=> Phosphatidylglycerol. 2 Phosphatidylglycerol <=> Cardiolipin + Glycerol (R07390, EC 2.7.8.-). Catalysed by cardiolipin synthase A/B: cls (CX676_00580), cls (CX676_07675).
Cardiolipin <=> Phosphatidylglycerol. Phosphatidylglycerol + Phosphatidylethanolamine <=> Cardiolipin + Ethanolamine (R11062, EC 2.7.8.-). Catalysed by cardiolipin synthase C: CX676_11795.
D-Glucose 6-phosphate <=> D-Glucose. ATP + D-Glucose <=> ADP + D-Glucose 6-phosphate (R00299, EC 2.7.1.2). Catalysed by glucokinase: CX676_13850.
D-Glucose 6-phosphate <=> D-Fructose 6-phosphate (R00771, EC 5.3.1.9). Catalysed by glucose-6-phosphate isomerase: CX676_02195.
D-Ornithine <=> 5-Amino-2-oxopentanoic acid. D-Ornithine + 2-Oxo acid <=> 5-Amino-2-oxopentanoic acid + D-Amino acid (R02459, EC 2.6.1.21). Catalysed by D-alanine transaminase: CX676_15575.
Lactosylceramide sulfate <=> Gangliotriaosylceramide-II3 sulfate. Gangliotriaosylceramide-II3 sulfate + H2O <=> Lactosylceramide sulfate + N-Acetyl-D-galactosamine (R12963, EC 3.2.1.52). Catalysed by hexosaminidase: CX676_08815.
Glutathione <=> Cys-Gly. Glutathione + H2O <=> Cys-Gly + L-Glutamate (R00494, EC 3.4.19.13). Catalysed by gamma-glutamyltranspeptidase / glutathione hydrolase: CX676_12035, CX676_20365.
Cys-Gly <=> Glycine + L-Cysteine. Cys-Gly + H2O <=> L-Cysteine + Glycine (R00899, EC 3.4.11.1, 3.4.11.2). Catalysed by leucyl aminopeptidase: CX676_01540, CX676_14195; aminopeptidase N: CX676_04645.
Glutathione <=> (5-L-Glutamyl)-L-amino acid. Glutathione + L-Amino acid <=> Cys-Gly + (5-L-Glutamyl)-L-amino acid (R01262, EC 2.3.2.2). Catalysed by gamma-glutamyltranspeptidase / glutathione hydrolase: CX676_12035, CX676_20365.
Glutathione <=> R-S-Glutathione. RX + Glutathione <=> Halide + R-S-Glutathione (R03522, EC 2.5.1.18). Catalysed by glutathione S-transferase: CX676_01665, CX676_03460, CX676_05565, CX676_07375, CX676_07390, CX676_08070, CX676_09715, CX676_11740, CX676_12345, CX676_14405, CX676_16215, CX676_16240, CX676_17500, CX676_18720, CX676_19340.
R-S-Glutathione <=> R-S-Cysteinylglycine. R-S-Glutathione + H2O <=> R-S-Cysteinylglycine + L-Glutamate (R03916, EC 2.3.2.2). Catalysed by gamma-glutamyltranspeptidase / glutathione hydrolase: CX676_12035, CX676_20365.
R-S-Cysteinylglycine <=> S-Substituted L-cysteine. R-S-Cysteinylglycine + H2O <=> S-Substituted L-cysteine + Glycine (R04951, EC 3.4.11.1, 3.4.11.2). Catalysed by leucyl aminopeptidase: CX676_01540, CX676_14195; aminopeptidase N: CX676_04645.
Glutathione disulfide <=> Glutathione. 2 Glutathione + NADP+ <=> Glutathione disulfide + NADPH + H+ (R00115, EC 1.8.1.7). Catalysed by glutathione reductase (NADPH): CX676_06280, CX676_20565.
Glutathione <=> 5-Oxoproline + Cys-Gly. Glutathione <=> Cys-Gly + 5-Oxoproline (R11861, EC 4.3.2.7). Catalysed by glutathione-specific gamma-glutamylcyclotransferase: CX676_05210, CX676_17095.
Glutathione disulfide <=> Glutathione. Hydrogen peroxide + 2 Glutathione <=> Glutathione disulfide + 2 H2O (R00274, EC 1.11.1.9). Catalysed by glutathione peroxidase: CX676_05785.
Glutathione disulfide <=> Glutathione. 2 Glutathione + ROOH <=> Glutathione disulfide + H2O + ROH (R12578, EC 1.11.1.27). Catalysed by glutaredoxin/glutathione-dependent peroxiredoxin: CX676_17845.
L-Fucose <=> L-Fucono-1,5-lactone. L-Fucose + NAD+ <=> L-Fucono-1,5-lactone + NADH + H+ (R08926, EC 1.1.1.122). Catalysed by D-threo-aldose 1-dehydrogenase: CX676_00475.
L-Fucono-1,5-lactone <=> L-Fuconate. L-Fucono-1,5-lactone + H2O <=> L-Fuconate (R10689, EC 3.1.1.120). Catalysed by L-fucono-1,5-lactonase: CX676_17920.
(R)-2,3-Dihydroxypropane-1-sulfonate <=> (2R)-3-Sulfolactate. (R)-2,3-Dihydroxypropane-1-sulfonate + 2 NAD+ + H2O <=> (2R)-3-Sulfolactate + 2 NADH + 2 H+ (R09545, EC 1.1.1.308). Catalysed by sulfopropanediol 3-dehydrogenase: hisD (CX676_13155).
Nitroalkane <=> Nitrite. Ethylnitronate + Oxygen + Reduced FMN <=> Acetaldehyde + Nitrite + FMN + H2O (R00025, EC 1.13.12.16). Catalysed by nitronate monooxygenase: CX676_13240, CX676_17865.
Peptide <=> L-Proline. Peptide + H2O <=> L-Proline + Peptide (R00135, EC 3.4.11.5). Catalysed by proline iminopeptidase: pip (CX676_11435).
(R)-Malate <=> Pyruvate. (R)-Malate + NAD+ <=> Pyruvate + CO2 + NADH + H+ (R00215, EC 1.1.1.83). Catalysed by tartrate dehydrogenase/decarboxylase / D-malate dehydrogenase: CX676_18850.
4-Hydroxy-2-oxoglutarate <=> Glyoxylate. 4-Hydroxy-2-oxoglutarate <=> Pyruvate + Glyoxylate (R00470, EC 4.1.3.42). Catalysed by 2-dehydro-3-deoxyphosphogluconate aldolase / (4S)-4-hydroxy-2-oxoglutarate aldolase: CX676_03915.
ITP <=> IMP. ITP + H2O <=> IMP + Diphosphate (R00720, EC 3.6.1.66). Catalysed by XTP/dITP diphosphohydrolase: rdgB; nucleoside triphosphate diphosphatase: CX676_15580.
ITP <=> IDP. ATP + IDP <=> ADP + ITP (R00722, EC 2.7.4.6). Catalysed by nucleoside-diphosphate kinase: CX676_07540.
Ethanol <=> Acetaldehyde. Ethanol + NAD+ <=> Acetaldehyde + NADH + H+ (R00754, EC 1.1.1.1). Catalysed by S-(hydroxymethyl)glutathione dehydrogenase / alcohol dehydrogenase: CX676_13670, CX676_16205; alcohol dehydrogenase, propanol-preferring: CX676_20700.
Mannitol <=> D-Fructose. Mannitol + NAD+ <=> D-Fructose + NADH + H+ (R00868, EC 1.1.1.67). Catalysed by mannitol 2-dehydrogenase: CX676_14285.
D-Sorbitol <=> D-Fructose. D-Sorbitol + NAD+ <=> D-Fructose + NADH + H+ (R00875, EC 1.1.1.-). Catalysed by galactitol 2-dehydrogenase / sorbitol dehydrogenase: CX676_14290.
Dolichyl phosphate D-mannose <=> GDP-mannose + Dolichyl phosphate. GDP-mannose + Dolichyl phosphate <=> GDP + Dolichyl phosphate D-mannose (R01009, EC 2.4.1.83). Catalysed by dolichol-phosphate mannosyltransferase: CX676_14050.
D-Ribose <=> D-Ribose 5-phosphate. ATP + D-Ribose <=> ADP + D-Ribose 5-phosphate (R01051, EC 2.7.1.15). Catalysed by ribokinase: CX676_12940.
O-Acetyl-L-homoserine <=> L-Homocysteine. O-Acetyl-L-homoserine + Hydrogen sulfide <=> L-Homocysteine + Acetate (R01287, EC 2.5.1.49). Catalysed by O-acetylhomoserine (thiol)-lyase: CX676_06065.
Acyl-[acyl-carrier protein] <=> trans-2,3-Dehydroacyl-[acyl-carrier protein]. Acyl-[acyl-carrier protein] + NADP+ <=> trans-2,3-Dehydroacyl-[acyl-carrier protein] + NADPH + H+ (R01404, EC 1.3.1.10). Catalysed by enoyl-[acyl-carrier protein] reductase I: CX676_02630, CX676_06440.
D-Xylonate <=> 2-Dehydro-3-deoxy-D-xylonate. D-Xylonate <=> 2-Dehydro-3-deoxy-D-xylonate + H2O (R02429, EC 4.2.1.82). Catalysed by xylonate dehydratase: CX676_12855.
Cob(I)alamin <=> Cobamide coenzyme. ATP + Cob(I)alamin <=> Triphosphate + Cobamide coenzyme (R01492, EC 2.5.1.17). Catalysed by cob(I)alamin adenosyltransferase: CX676_11350; cob(I)alamin adenosyltransferase: cobO.
Deoxycytidine <=> dCMP. dCMP + H2O <=> Deoxycytidine + Orthophosphate (R01664, EC 3.1.3.5, 3.1.3.89). Catalysed by 5'/3'-nucleotidase: CX676_15550; 5'-nucleotidase: CX676_13890; 5'-nucleotidase / UDP-sugar diphosphatase: CX676_02380.
Pyridoxal <=> Pyridoxamine. Pyridoxamine + H2O + Oxygen <=> Pyridoxal + Ammonia + Hydrogen peroxide (R01710, EC 1.4.3.5). Catalysed by pyridoxamine 5'-phosphate oxidase: pdxH.
Pyridoxal <=> Pyridoxine. Pyridoxine + Oxygen <=> Pyridoxal + Hydrogen peroxide (R01711, EC 1.4.3.5). Catalysed by pyridoxamine 5'-phosphate oxidase: pdxH.
(R)-S-Lactoylglutathione <=> (R)-Lactate. (R)-S-Lactoylglutathione + H2O <=> Glutathione + (R)-Lactate (R01736, EC 3.1.2.6). Catalysed by hydroxyacylglutathione hydrolase: gloB (CX676_05180).
O-Acetyl-L-homoserine <=> L-Homoserine. Acetyl-CoA + L-Homoserine <=> CoA + O-Acetyl-L-homoserine (R01776, EC 2.3.1.31). Catalysed by homoserine O-acetyltransferase/O-succinyltransferase: CX676_06985; homoserine O-succinyltransferase/O-acetyltransferase: CX676_04315.
Quinate <=> 3-Dehydroquinate. Quinate + NAD+ <=> 3-Dehydroquinate + NADH + H+ (R01872, EC 1.1.1.24). Catalysed by quinate/shikimate dehydrogenase (NAD+): CX676_15720.
D-Glucosamine <=> D-Glucosamine 6-phosphate. ATP + D-Glucosamine <=> ADP + D-Glucosamine 6-phosphate (R01961, EC 2.7.1.8). Catalysed by glucosamine kinase: CX676_10765.
O-Acetyl-L-homoserine <=> L-Homocysteine. O-Acetyl-L-homoserine + Thiosulfate + Thioredoxin + H+ <=> L-Homocysteine + Sulfite + Thioredoxin disulfide + Acetate (R02026). Catalysed by O-acetylhomoserine (thiol)-lyase: CX676_06065.
Imidazole-4-acetaldehyde <=> Imidazole-4-acetate. Imidazole-4-acetaldehyde + NAD+ + H2O <=> Imidazole-4-acetate + NADH + H+ (R04065, EC 1.2.1.3). Catalysed by aldehyde dehydrogenase (NAD+): CX676_08440, CX676_11095, CX676_18165.
N-Methylhistamine <=> Methylimidazole acetaldehyde. N-Methylhistamine + H2O + Oxygen <=> Methylimidazole acetaldehyde + Ammonia + Hydrogen peroxide (R04674, EC 1.4.3.4). Catalysed by monoamine oxidase: CX676_06970.
